4-oxopentanoate degradation in an organism or community that the file does not name
Subsystem of SGB_021 (petemeng/metagenomics-best-practices), a genome-scale metabolic model of an organism or community that the file does not name. It holds 10 reactions and 2 genes.

- ATP + CoA + Butyrate -> PPi + H+ + AMP + Butyryl-CoA in the cytosol. Butanoate:CoA ligase (AMP-forming) (EC 6.2.1.2, 6.2.1.3), no gene assigned. KEGG R01176; MetaNetX MNXR106852.
- NADP + (R)-3-Hydroxyacyl-CoA <-> H+ + NADPH + 3-Oxoacyl-CoA in the cytosol. (3R)-3-Hydroxyacyl-CoA:NADP+ oxidoreductase (EC 1.1.1.36), encoded by SGB_021__k141_29932_2. KEGG R01779; MetaNetX MNXR107165.
- NAD + M_3_Hydroxybutyryl_CoA <-> 2 H+ + NADH + Acetoacetyl-CoA in the cytosol. 3_Hydroxybutyryl_CoA_reductase (EC 1.1.1.36), encoded by SGB_021__k141_29932_2 or SGB_021__k141_41678_8.
- H+ + NADPH + Acetoacetyl-CoA -> NADP + (R)-3-Hydroxybutanoyl-CoA in the cytosol. (R)-3-Hydroxybutanoyl-CoA:NADP+ oxidoreductase (EC 1.1.1.36), encoded by SGB_021__k141_29932_2 or SGB_021__k141_41678_8. KEGG R01977; MetaNetX MNXR107256.
- 2 H+ + NADPH + Acetoacetyl-CoA -> NADP + 3-Hydroxybutanoyl-CoA in the cytosol. (S)-3-Hydroxybutanoyl-CoA:NADP+ oxidoreductase (EC 1.1.1.36), encoded by SGB_021__k141_29932_2 or SGB_021__k141_41678_8. KEGG R05576; MetaNetX MNXR109694.
- H+ + NADPH + 3-Oxodecanoyl-CoA <-> NADP + (R)-Hydroxydecanoyl-CoA in the cytosol. (3R)-3-Hydroxyacyl-CoA:NADP+ oxidoreductase (EC 1.1.1.36), encoded by SGB_021__k141_29932_2 or SGB_021__k141_41678_8.
- H+ + NADPH + 3-Oxododecanoyl-CoA <-> NADP + (R)-3-Hydroxydodecanoyl-CoA in the cytosol. (R)-Hydroxyacyl-CoA:NADP oxidoreductase (EC 1.1.1.36), encoded by SGB_021__k141_29932_2 or SGB_021__k141_41678_8.
- H+ + NADPH + 3-Oxotetradecanoyl-CoA <-> NADP + (R)-3-hydroxytetradecanoyl-coa in the cytosol. (3R)-3-Hydroxyacyl-CoA:NADP+ oxidoreductase (EC 1.1.1.36), encoded by SGB_021__k141_29932_2 or SGB_021__k141_41678_8.
- H+ + NADPH + 3-Oxohexanoyl-CoA <-> NADP + (R)-Hydroxyhexanoyl-CoA in the cytosol. (3R)-3-Hydroxyacyl-CoA:NADP+ oxidoreductase (EC 1.1.1.36), encoded by SGB_021__k141_29932_2 or SGB_021__k141_41678_8.
- H+ + NADPH + 3-Oxooctanoyl-CoA <-> NADP + (R)-Hydroxyoctanoyl-CoA in the cytosol. (3R)-3-Hydroxyacyl-CoA:NADP+ oxidoreductase (EC 1.1.1.36), encoded by SGB_021__k141_29932_2 or SGB_021__k141_41678_8.